Cardiolipin Biosynthesis CL(i-15:0/18:2(9Z,11Z)/i-24:0/i-24:0) (PW330086)

Organism: Mus musculus
Category: Metabolic
Propagated by homology from PW244227

Summary
Cardiolipin (CL) is an important component of the inner mitochondrial membrane where it constitutes about 20% of the total lipid composition. It is essential for the optimal function of numerous enzymes that are involved in mitochondrial energy metabolism (Wikipedia). Cardiolipin biosynthesis occurs mainly in the mitochondria, but there also exists an alternative synthesis route for CDP-diacylglycerol that takes place in the endoplasmic reticulum. This second route may supplement this pathway. All membrane-localized enzymes are coloured dark green in the image. First, dihydroxyacetone phosphate (or glycerone phosphate) from glycolysis is used by the cytosolic enzyme glycerol-3-phosphate dehydrogenase [NAD(+)] to synthesize sn-glycerol 3-phosphate. Second, the mitochondrial outer membrane enzyme glycerol-3-phosphate acyltransferase esterifies an acyl-group to the sn-1 position of sn-glycerol 3-phosphate to form 1-acyl-sn-glycerol 3-phosphate (lysophosphatidic acid or LPA). Third, the enzyme 1-acyl-sn-glycerol-3-phosphate acyltransferase converts LPA into phosphatidic acid (PA or 1,2-diacyl-sn-glycerol 3-phosphate) by esterifying an acyl-group to the sn-2 position of the glycerol backbone. PA is then transferred to the inner mitochondrial membrane to continue cardiolipin synthesis. Fourth, magnesium-dependent phosphatidate cytidylyltransferase catalyzes the conversion of PA into CDP-diacylglycerol. Fifth, CDP-diacylglycerol--glycerol-3-phosphate 3-phosphatidyltransferase synthesizes phosphatidylglycerophosphate (PGP). Sixth, phosphatidylglycerophosphatase and protein-tyrosine phosphatase dephosphorylates PGP to form phosphatidylglycerol (PG). Last, cardiolipin synthase catalyzes the synthesis of cardiolipin by transferring a phosphatidyl group from a second CDP-diacylglycerol to PG. It requires a divalent metal cation cofactor.

Reactions among these elements
1. Dihydroxyacetone phosphate + NADH => Glycerol 3-phosphate + NAD; catalyst: Glycerol-3-phosphate dehydrogenase [NAD(+)], cytoplasmic (Gpd1)
2. Isopentadecanoyl-CoA + Glycerol 3-phosphate => Coenzyme A + LysoPA(i-15:0/0:0); catalyst: Glycerol-3-phosphate acyltransferase

Proteins
Glycerol-3-phosphate dehydrogenase [NAD(+)], cytoplasmic (Gpd1, P13707); Glycerol-3-phosphate dehydrogenase [NAD(+)], cytoplasmic (Gpd1, Q5DTS5); 1-Acyl-sn-glycerol-3-phosphate acyltransferase epsilon (Agpat5, Q9D1E8); 1-acyl-sn-glycerol-3-phosphate acyltransferase epsilon (Agpat5, Q8CGN6); Phosphatidate cytidylyltransferase 2 (Cds2, Q99L43); Phosphatidate cytidylyltransferase 2 (Cds2, Q6NSU1); CDP-diacylglycerol--glycerol-3-phosphate 3-phosphatidyltransferase, mitochondrial (Pgs1, Q8BHF7); CDP-diacylglycerol--glycerol-3-phosphate 3-phosphatidyltransferase, mitochondrial (Pgs1, Q8R4R7); Phosphatidylglycerophosphatase and protein-tyrosine phosphatase 1 (Ptpmt1, Q66GT5); Phosphatidylglycerophosphatase and protein-tyrosine phosphatase 1 (Ptpmt1, Q9D622); Glycerol-3-phosphate acyltransferase; Cardiolipin synthase

Genes in the diagram
Gpam, Crls1

Metabolites
(9Z,11Z)-Octadecadienoyl-CoA; CDP-DG(i-15:0/18:2(9Z,11Z)); CDP-DG(i-24:0/i-24:0); Coenzyme A; Cytidine monophosphate; Cytidine triphosphate; Dihydroxyacetone phosphate; Glycerol 3-phosphate; Hydrogen Ion; Isopentadecanoyl-CoA; LysoPA(i-15:0/0:0); NAD; NADH; PG(16:0/16:0); Phosphate; Pyrophosphate; Water